AGORA2 Enterococcus faecium E1622: NAD metabolism
Organism: Enterococcus faecium E1622
10 reactions and 8 genes.

1. NAD Kinase, EC 2.7.1.23
   ATP + Nicotinamide adenine dinucleotide -> ADP + proton + Nicotinamide adenine dinucleotide phosphate  (cytosol)
   Genes: OIM_RS16575
   Rhea 18632; KEGG R00104; MetaNetX MNXR101882

2. NAD kinase (dTTP), EC 2.7.1.23
   dTTP + Nicotinamide adenine dinucleotide -> dTDP + proton + Nicotinamide adenine dinucleotide phosphate  (cytosol)
   Genes: OIM_RS16575
   MetaNetX MNXR94325

3. NADH peroxidase
   Hydrogen peroxide + proton + Nicotinamide adenine dinucleotide - reduced -> 2 Water + Nicotinamide adenine dinucleotide  (cytosol)
   Genes: OIM_RS12570

4. Purine-Nucleoside Phosphorylase, EC 2.4.2.-, 2.4.2.1
   hydrogenphosphate + N-Ribosylnicotinamide <-> proton + Nicotinamide + alpha-D-Ribose 1-phosphate  (cytosol)
   Genes: OIM_RS13915 or OIM_RS13910
   KEGG R02294; MetaNetX MNXR103048

5. nicotinamidase, EC 3.5.1.19
   Water + Nicotinamide -> Nicotinate + Ammonium  (cytosol)
   Genes: OIM_RS11835
   MetaNetX MNXR83458

6. NAPRTase, EC 2.4.2.11
   proton + Nicotinate + 5-Phospho-alpha-D-ribose 1-diphosphate -> Nicotinate D-ribonucleotide + Diphosphate  (cytosol)
   Genes: OIM_RS16215
   MetaNetX MNXR101910

7. Nicotinate-Nucleotide Adenylyltransferase, EC 2.7.7.1, 2.7.7.18
   ATP + proton + Nicotinate D-ribonucleotide -> Deamino-NAD+ + Diphosphate  (cytosol)
   Genes: 1138905.3.1808_4.peg
   Rhea 22863; KEGG R03005; MetaNetX MNXR101978

8. NAD synthase (nh3), EC 6.3.1.5, 6.3.5.1
   ATP + Deamino-NAD+ + Ammonium -> AMP + proton + Nicotinamide adenine dinucleotide + Diphosphate  (cytosol)
   Genes: 1138905.3.2185.peg
   Rhea 21191; KEGG R00189; MetaNetX MNXR101897

9. Nicotinate-nucleotide dimethylbenzimidazole phosphoribosyltransferase, EC 2.4.2.21
   5,6-Dimethylbenzimidazole + Nicotinate D-ribonucleotide -> N1-(5-Phospho-alpha-D-ribosyl)-5,6-dimethylbenzimidazole + proton + Nicotinate  (cytosol)
   MetaNetX MNXR3837

10. nucleotide phosphatase, EC 2.4.2.1
   proton + Nicotinate + alpha-D-Ribose 1-phosphate <-> Nicotinate D-ribonucleoside + hydrogenphosphate  (cytosol)
   Genes: OIM_RS13915 or OIM_RS13910
   MetaNetX MNXR3856

Genes: OIM_RS16575, 1138905.3.2185.peg, OIM_RS16215, OIM_RS11835, 1138905.3.1808_4.peg, OIM_RS13915, OIM_RS13910, OIM_RS12570